# Nucleotide metabolism - Ooceraea biroi (clonal raider ant)
KEGG pathway obo01232
Organism: Ooceraea biroi (clonal raider ant) (Eukaryotes > Animals > Insects > Hymenoptera)
Derived from the reference map by orthology, which does not show that the pathway is active here.
Class: Pathway map

Deoxyribonucleotide biosynthesis, ADP/GDP/CDP/UDP => dATP/dGTP/dCTP/dUTP (module M00053, complete in this genome):
Step 1: ADP => dADP. dADP + Thioredoxin disulfide + H2O <=> Thioredoxin + ADP (R02017, EC 1.17.4.1). Catalysed by ribonucleoside-diphosphate reductase subunit M1: 105276888, 105284986; ribonucleoside-diphosphate reductase subunit M2: 105286776, 113562445.
Step 2: dADP <=> dATP. ATP + dADP <=> ADP + dATP (R01137, EC 2.7.4.6). Catalysed by nucleoside-diphosphate kinase: 105285852, nmdyn-D7 (105286111), awd (105288175).
Step 3: New starting compound: GDP => dGDP. dGDP + Thioredoxin disulfide + H2O <=> GDP + Thioredoxin (R02019, EC 1.17.4.1). Catalysed by ribonucleoside-diphosphate reductase subunit M1: 105276888, 105284986; ribonucleoside-diphosphate reductase subunit M2: 105286776, 113562445.
Step 4: dGDP <=> dGTP. ATP + dGDP <=> ADP + dGTP (R01857, EC 2.7.4.6). Catalysed by nucleoside-diphosphate kinase: 105285852, nmdyn-D7, awd.
Step 5: New starting compound: CDP => dCDP. dCDP + Thioredoxin disulfide + H2O <=> Thioredoxin + CDP (R02024, EC 1.17.4.1). Catalysed by ribonucleoside-diphosphate reductase subunit M1: 105276888, 105284986; ribonucleoside-diphosphate reductase subunit M2: 105286776, 113562445.
Step 6: dCDP <=> dCTP. ATP + dCDP <=> ADP + dCTP (R02326, EC 2.7.4.6). Catalysed by nucleoside-diphosphate kinase: 105285852, nmdyn-D7, awd.
Step 7: New starting compound: UDP <=> dUDP. dUDP + Thioredoxin disulfide + H2O <=> Thioredoxin + UDP (R02018, EC 1.17.4.1). Catalysed by ribonucleoside-diphosphate reductase subunit M1: 105276888, 105284986; ribonucleoside-diphosphate reductase subunit M2: 105286776, 113562445.
Step 8: dUDP <=> dUTP. ATP + dUDP <=> ADP + dUTP (R02331, EC 2.7.4.6). Catalysed by nucleoside-diphosphate kinase: 105285852, nmdyn-D7, awd.

Adenine ribonucleotide degradation, AMP => Urate (module M00958, complete in this genome):
Step 1: AMP => IMP. AMP + H2O <=> IMP + Ammonia (R00181, EC 3.5.4.6). Catalysed by AMP deaminase: AMPdeam (105285262).
Step 2: IMP => Inosine. IMP + H2O <=> Inosine + Orthophosphate (R01126, EC 3.1.3.5). Catalysed by 5'-nucleotidase: Nt5b (105275195); 5'-nucleotidase: 105285031.
Step 3: From the substrate of step 1: AMP => Adenosine. AMP + H2O <=> Adenosine + Orthophosphate (R00183, EC 3.1.3.5). Catalysed by 5'-nucleotidase: Nt5b; 5'-nucleotidase: 105285031.
Step 4: Adenosine => Inosine. Adenosine + H2O <=> Inosine + Ammonia (R01560, EC 3.5.4.4). Catalysed by adenosine deaminase CECR1: 105274925.
Step 5: Inosine <=> Hypoxanthine. Inosine + Orthophosphate <=> Hypoxanthine + alpha-D-Ribose 1-phosphate (R01863, EC 2.4.2.1). Catalysed by purine-nucleoside phosphorylase: 105279895.
Step 6: Hypoxanthine => Xanthine. Hypoxanthine + NAD+ + H2O <=> Xanthine + NADH + H+ (R01768, EC 1.17.1.4). Catalysed by xanthine dehydrogenase/oxidase: 105277675, ry (105285080). Alternatively: Hypoxanthine + Oxygen + H2O <=> Xanthine + Hydrogen peroxide (R01769, EC 1.17.3.2). Catalysed by xanthine dehydrogenase/oxidase: 105277675, ry.
Step 7: Xanthine => Urate. Xanthine + NAD+ + H2O <=> Urate + NADH + H+ (R02103, EC 1.17.1.4). Catalysed by xanthine dehydrogenase/oxidase: 105277675, ry. Alternatively: Xanthine + H2O + Oxygen <=> Urate + Hydrogen peroxide (R02107, EC 1.17.3.2). Catalysed by xanthine dehydrogenase/oxidase: 105277675, ry.

Adenine ribonucleotide biosynthesis, IMP => ADP,ATP (module M00049, complete in this genome):
Step 1: IMP => N6-(1,2-Dicarboxyethyl)-AMP. GTP + IMP + L-Aspartate <=> GDP + Orthophosphate + N6-(1,2-Dicarboxyethyl)-AMP (R01135, EC 6.3.4.4). Catalysed by adenylosuccinate synthase: Adss (105279454).
Step 2: N6-(1,2-Dicarboxyethyl)-AMP => AMP. N6-(1,2-Dicarboxyethyl)-AMP <=> Fumarate + AMP (R01083, EC 4.3.2.2). Catalysed by adenylosuccinate lyase: Adsl (105287563).
Step 3: AMP <=> ADP. ATP + AMP <=> 2 ADP (R00127, EC 2.7.4.3). Catalysed by adenylate kinase: Ak2 (105276463), Ak1 (105277876), 105286097, 113561828; adenylate kinase: Ak6 (105276968). Alternatively: Nucleoside triphosphate + AMP <=> NDP + ADP (R00333, EC 2.7.4.10). Catalysed by nucleoside-triphosphate--adenylate kinase: Ak3 (105274593).
Step 4: ADP <=> ATP. ATP + NDP <=> ADP + Nucleoside triphosphate (R00331, EC 2.7.4.6). Catalysed by nucleoside-diphosphate kinase: 105285852, nmdyn-D7, awd.

Guanine ribonucleotide biosynthesis, IMP => GDP,GTP (module M00050, complete in this genome):
Step 1: IMP => Xanthosine 5'-phosphate. IMP + NAD+ + H2O <=> Xanthosine 5'-phosphate + NADH + H+ (R01130, EC 1.1.1.205). Catalysed by IMP dehydrogenase: ras (105280491).
Step 2: Xanthosine 5'-phosphate => GMP. ATP + Xanthosine 5'-phosphate + Ammonia <=> AMP + Diphosphate + GMP (R01230, EC 6.3.5.2). Catalysed by GMP synthase (glutamine-hydrolysing): bur (105282181). Alternatively: ATP + Xanthosine 5'-phosphate + L-Glutamine + H2O <=> AMP + Diphosphate + GMP + L-Glutamate (R01231, EC 6.3.5.2). Catalysed by GMP synthase (glutamine-hydrolysing): bur.
Step 3: GMP <=> GDP. ATP + GMP <=> ADP + GDP (R00332, EC 2.7.4.8). Catalysed by guanylate kinase: 105283359.
Step 4: GDP <=> GTP. ATP + GDP <=> ADP + GTP (R00330, EC 2.7.4.6). Catalysed by nucleoside-diphosphate kinase: 105285852, nmdyn-D7, awd.

Guanine ribonucleotide degradation, GMP => Urate (module M00959, complete in this genome):
Step 1: GMP => Guanosine. GMP + H2O <=> Guanosine + Orthophosphate (R01227, EC 3.1.3.5). Catalysed by 5'-nucleotidase: Nt5b; 5'-nucleotidase: 105285031.
Step 2: Guanosine <=> Guanine. Guanosine + Orthophosphate <=> Guanine + alpha-D-Ribose 1-phosphate (R02147, EC 2.4.2.1). Catalysed by purine-nucleoside phosphorylase: 105279895.
Step 3: Guanine => Xanthine. Guanine + H2O <=> Xanthine + Ammonia (R01676, EC 3.5.4.3). Catalysed by guanine deaminase: DhpD (105283846).
Step 4: Xanthine => Urate. Reaction R02103 (105277675, ry), as in step 7 of module M00958. Alternatively: Reaction R02107 (105277675, ry), as in step 7 of module M00958.

Pyrimidine deoxyribonucleotide biosynthesis, UDP => dTTP (module M00938, partly present):
Step 1: UDP <=> dUDP. Reaction R02018 (105276888, 105284986, 105286776, 113562445), as in step 7 of module M00053.
Step 2: dUDP <=> dUTP. Reaction R02331 (105285852, nmdyn-D7, awd), as in step 8 of module M00053.
Step 3: dUTP => dUMP. Reaction R02100. No gene is listed for this step.
Step 4: dUMP => dTMP. dUMP + 5,10-Methylenetetrahydrofolate <=> Dihydrofolate + dTMP (R02101, EC 2.1.1.45). Catalysed by thymidylate synthase: Ts (105282497).
Step 5: dTMP => dTDP. ATP + dTMP <=> ADP + dTDP (R02094, EC 2.7.4.9). Catalysed by dTMP kinase: 105285141.
Step 6: dTDP <=> dTTP. ATP + dTDP <=> ADP + dTTP (R02093, EC 2.7.4.6). Catalysed by nucleoside-diphosphate kinase: 105285852, nmdyn-D7, awd.

Pyrimidine ribonucleotide biosynthesis, UMP => UDP/UTP,CDP/CTP (module M00052, partly present):
Step 1: UMP <=> UDP. ATP + UMP <=> ADP + UDP (R00158, EC 2.7.4.14). Catalysed by UMP-CMP kinase: Dak1 (105275481).
Step 2: UDP <=> UTP. ATP + UDP <=> ADP + UTP (R00156, EC 2.7.4.6). Catalysed by nucleoside-diphosphate kinase: 105285852, nmdyn-D7, awd.
Step 3: UTP => CTP. Reaction R00571 or R00573. No gene is listed for this step.
Step 4: CTP <=> CDP. ATP + CDP <=> ADP + CTP (R00570, EC 2.7.4.6). Catalysed by nucleoside-diphosphate kinase: 105285852, nmdyn-D7, awd.

Further reactions:
  Adenine <=> AMP. AMP + Diphosphate <=> Adenine + 5-Phospho-alpha-D-ribose 1-diphosphate (R00190, EC 2.4.2.7). Catalysed by adenine phosphoribosyltransferase: Aprt (105285679).
  GDP => GMP. GDP + H2O <=> GMP + Orthophosphate (R00328, EC 3.6.1.6). Catalysed by ectonucleoside triphosphate diphosphohydrolase 5/6: NTPase (105278155); soluble calcium-activated nucleotidase 1: 105285209.
  GMP => IMP. IMP + Ammonia + NADP+ <=> GMP + NADPH + H+ (R01134, EC 1.7.1.7). Catalysed by GMP reductase: 105278479.
  Deoxyguanosine => dGMP. ATP + Deoxyguanosine <=> ADP + dGMP (R01967, EC 2.7.1.145). Catalysed by deoxynucleoside kinase: dnk (105275914), 105281382.
  dGMP => Deoxyguanosine. dGMP + H2O <=> Deoxyguanosine + Orthophosphate (R01968, EC 3.1.3.5, 3.1.3.89). Catalysed by 5'-nucleotidase: Nt5b; 5'-deoxynucleotidase: 105276010; 5'-nucleotidase: 105285031.
  Deoxyguanosine <=> Guanine. Deoxyguanosine + Orthophosphate <=> Guanine + 2-Deoxy-D-ribose 1-phosphate (R01969, EC 2.4.2.1). Catalysed by purine-nucleoside phosphorylase: 105279895.
  dGMP <=> dGDP. ATP + dGMP <=> ADP + dGDP (R02090, EC 2.7.4.8). Catalysed by guanylate kinase: 105283359.
  UMP => Uridine. UMP + H2O <=> Uridine + Orthophosphate (R00963, EC 3.1.3.5). Catalysed by 5'-nucleotidase: Nt5b; 5'-nucleotidase: 105285031.
  Uridine => UMP. ATP + Uridine <=> ADP + UMP (R00964, EC 2.7.1.48). Catalysed by uridine kinase: 105277758, Uck (105280948).
  Uridine => UMP. GTP + Uridine <=> GDP + UMP (R00968, EC 2.7.1.48). Catalysed by uridine kinase: 105277758, Uck.
  Uridine <=> Uracil. Uridine + Orthophosphate <=> Uracil + alpha-D-Ribose 1-phosphate (R01876, EC 2.4.2.3). Catalysed by uridine phosphorylase: 105283429.
  CMP => Cytidine. CMP + H2O <=> Cytidine + Orthophosphate (R00511, EC 3.1.3.5, 3.1.3.91). Catalysed by 5'-nucleotidase: Nt5b; 5'-nucleotidase: 105285031; 7-methylguanosine nucleotidase: cN-IIIB (105283845).
  Cytidine => CMP. ATP + Cytidine <=> ADP + CMP (R00513, EC 2.7.1.48). Catalysed by uridine kinase: 105277758, Uck.
  CMP <=> CDP. ATP + CMP <=> ADP + CDP (R00512, EC 2.7.4.14). Catalysed by UMP-CMP kinase: Dak1.
  Cytidine => CMP. GTP + Cytidine <=> GDP + CMP (R00517, EC 2.7.1.48). Catalysed by uridine kinase: 105277758, Uck.
  Cytidine => Uridine. Cytidine + H2O <=> Uridine + Ammonia (R01878, EC 3.5.4.5). Catalysed by cytidine deaminase: 105276127.
  dCMP => dUMP. dCMP + H2O <=> dUMP + Ammonia (R01663, EC 3.5.4.12). Catalysed by dCMP deaminase: 105279294, 105279296, 105279319, 105286596, 113562024, 113562025, 113562026.
  dUMP => dUDP. ATP + dUMP <=> ADP + dUDP (R02098, EC 2.7.4.9). Catalysed by dTMP kinase: 105285141.
  dUMP => Deoxyuridine. dUMP + H2O <=> Deoxyuridine + Orthophosphate (R02102, EC 3.1.3.5, 3.1.3.89). Catalysed by 5'-nucleotidase: Nt5b; 5'-deoxynucleotidase: 105276010; 5'-nucleotidase: 105285031.
  Deoxyuridine => dUMP. ATP + Deoxyuridine <=> ADP + dUMP (R02099, EC 2.7.1.145). Catalysed by deoxynucleoside kinase: dnk, 105281382.
  dCMP => Deoxycytidine. dCMP + H2O <=> Deoxycytidine + Orthophosphate (R01664, EC 3.1.3.5, 3.1.3.89). Catalysed by 5'-nucleotidase: Nt5b; 5'-deoxynucleotidase: 105276010; 5'-nucleotidase: 105285031.
  Deoxycytidine => dCMP. ATP + Deoxycytidine <=> ADP + dCMP (R01666, EC 2.7.1.145). Catalysed by deoxynucleoside kinase: dnk, 105281382.
  dCMP <=> dCDP. ATP + dCMP <=> ADP + dCDP (R01665, EC 2.7.4.14). Catalysed by UMP-CMP kinase: Dak1.
  Deoxycytidine => Deoxyuridine. Deoxycytidine + H2O <=> Deoxyuridine + Ammonia (R02485, EC 3.5.4.5). Catalysed by cytidine deaminase: 105276127.
  dTMP => Thymidine. dTMP + H2O <=> Thymidine + Orthophosphate (R01569, EC 3.1.3.5, 3.1.3.89). Catalysed by 5'-nucleotidase: Nt5b; 5'-deoxynucleotidase: 105276010; 5'-nucleotidase: 105285031.
  Thymidine => dTMP. ATP + Thymidine <=> ADP + dTMP (R01567, EC 2.7.1.145). Catalysed by deoxynucleoside kinase: dnk, 105281382.
  Adenosine <=> AMP. ATP + Adenosine <=> ADP + AMP (R00185, EC 2.7.1.20). Catalysed by adenosine kinase: Adk2 (105283434), 105287831.
  Adenosine <=> Adenine. Adenosine + Orthophosphate <=> Adenine + alpha-D-Ribose 1-phosphate (R01561, EC 2.4.2.1). Catalysed by purine-nucleoside phosphorylase: 105279895.
  Xanthosine 5'-phosphate => Xanthosine. Xanthosine 5'-phosphate + H2O <=> Xanthosine + Orthophosphate (R02719, EC 3.1.3.5). Catalysed by 5'-nucleotidase: Nt5b; 5'-nucleotidase: 105285031.
  Xanthosine <=> Xanthine. Xanthosine + Orthophosphate <=> Xanthine + alpha-D-Ribose 1-phosphate (R02297, EC 2.4.2.1). Catalysed by purine-nucleoside phosphorylase: 105279895.
  XTP => Xanthosine 5'-phosphate. XTP + H2O <=> Xanthosine 5'-phosphate + Diphosphate (R02720, EC 3.6.1.66). Catalysed by XTP/dITP diphosphohydrolase: 105283726.
  dIDP <=> dITP. ATP + dIDP <=> ADP + dITP (R03530, EC 2.7.4.6). Catalysed by nucleoside-diphosphate kinase: 105285852, nmdyn-D7, awd.
  dITP => 2'-Deoxyinosine 5'-phosphate. dITP + H2O <=> 2'-Deoxyinosine 5'-phosphate + Diphosphate (R03531, EC 3.6.1.66). Catalysed by XTP/dITP diphosphohydrolase: 105283726.
  2'-Deoxyinosine 5'-phosphate => Deoxyinosine. 2'-Deoxyinosine 5'-phosphate + H2O <=> Deoxyinosine + Orthophosphate (R12958, EC 3.1.3.5, 3.1.3.89). Catalysed by 5'-nucleotidase: Nt5b; 5'-deoxynucleotidase: 105276010; 5'-nucleotidase: 105285031.
  Deoxyinosine <=> Hypoxanthine. Deoxyinosine + Orthophosphate <=> Hypoxanthine + 2-Deoxy-D-ribose 1-phosphate (R02748, EC 2.4.2.1). Catalysed by purine-nucleoside phosphorylase: 105279895.
  IDP <=> ITP. ATP + IDP <=> ADP + ITP (R00722, EC 2.7.4.6). Catalysed by nucleoside-diphosphate kinase: 105285852, nmdyn-D7, awd.
  IDP => IMP. IDP + H2O <=> IMP + Orthophosphate (R00961, EC 3.6.1.6). Catalysed by ectonucleoside triphosphate diphosphohydrolase 5/6: NTPase; soluble calcium-activated nucleotidase 1: 105285209.
  dAMP <=> dADP. ATP + dAMP <=> ADP + dADP (R01547, EC 2.7.4.3). Catalysed by adenylate kinase: Ak2, Ak1, 105286097, 113561828; adenylate kinase: Ak6.
  dAMP => Deoxyadenosine. dAMP + H2O <=> Deoxyadenosine + Orthophosphate (R02088, EC 3.1.3.5, 3.1.3.89). Catalysed by 5'-nucleotidase: Nt5b; 5'-deoxynucleotidase: 105276010; 5'-nucleotidase: 105285031.
  Deoxyadenosine => dAMP. ATP + Deoxyadenosine <=> ADP + dAMP (R02089, EC 2.7.1.145). Catalysed by deoxynucleoside kinase: dnk, 105281382.
  Deoxyadenosine => Deoxyinosine. Deoxyadenosine + H2O <=> Deoxyinosine + Ammonia (R02556, EC 3.5.4.4). Catalysed by adenosine deaminase CECR1: 105274925.
  Deoxyadenosine <=> Adenine. Deoxyadenosine + Orthophosphate <=> Adenine + 2-Deoxy-D-ribose 1-phosphate (R02557, EC 2.4.2.1). Catalysed by purine-nucleoside phosphorylase: 105279895.

Modules complete in this genome:
  Adenine ribonucleotide biosynthesis, IMP => ADP,ATP (M00049)
  Guanine ribonucleotide biosynthesis, IMP => GDP,GTP (M00050)
  Deoxyribonucleotide biosynthesis, ADP/GDP/CDP/UDP => dATP/dGTP/dCTP/dUTP (M00053)
  Guanine ribonucleotide degradation, GMP => Urate (M00959)
  Adenine ribonucleotide degradation, AMP => Urate (M00958)
